# De Novo Triacylglycerol Biosynthesis TG(14:0/22:5(7Z,10Z,13Z,16Z,19Z)/18:3(6Z,9Z,12Z)) (SMP0016885, PW017760)

Organism: Homo sapiens
Category: Metabolite Pathway / Metabolic

## Summary
A triglyceride (TG, triacylglycerol, TAG, or triacylglyceride) is an ester derived from glycerol and three fatty acids. Triglycerides are the main constituents of body fat in humans and other animals, as well as vegetable fat. They are also present in the blood to enable the bidirectional transference of adipose fat and blood glucose from the liver, and are a major component of human skin oils. (Wikipedia) De novo biosynthesis of triglycerides is also known as the phosphatidic acid pathway, and it is mainly associated with the liver and adipose tissue. All membrane-localized enzymes are coloured dark green in the image. First, dihydroxyacetone phosphate (or glycerone phosphate) from glycolysis is used by the cytosolic enzyme glycerol-3-phosphate dehydrogenase [NAD(+)] to synthesize sn-glycerol 3-phosphate. Second, the mitochondrial outer membrane enzyme glycerol-3-phosphate acyltransferase esterifies an acyl-group to the sn-1 position of sn-glycerol 3-phosphate to form 1-acyl-sn-glycerol 3-phosphate (lysophosphatidic acid or LPA). The next three steps are localized to the endoplasmic reticulum membrane. The enzyme 1-acyl-sn-glycerol-3-phosphate acyltransferase converts LPA into phosphatidic acid (1,2-diacyl-sn-glycerol 3-phosphate) by esterifying an acyl-group to the sn-2 position of the glycerol backbone. Next, magnesium-dependent phosphatidate phosphatase catalyzes the conversion of phosphatidic acid into diacylglycerol. Last, the enzyme diacylglycerol O-acyltransferase synthesizes triacylglycerol from diacylglycerol and a fatty acyl-CoA.

## Proteins
Glycerol-3-phosphate acyltransferase 1, mitochondrial (GPAM, Q9HCL2); Glycerol-3-phosphate dehydrogenase [NAD(+)], cytoplasmic (GPD1, P21695); 1-acyl-sn-glycerol-3-phosphate acyltransferase alpha (AGPAT1, Q99943); Diacylglycerol O-acyltransferase 1 (DGAT1, O75907); Phosphatidate phosphatase LPIN1 (LPIN1, Q14693)

## Metabolites
Clupanodonoyl-CoA; Coenzyme A; DG(14:0/22:5(7Z,10Z,13Z,16Z,19Z)/0:0); Dihydroxyacetone phosphate; Glycerol 3-phosphate; Hydrogen Ion; LPA(14:0/0:0); NAD; NADH; PA(14:0/22:5(7Z,10Z,13Z,16Z,19Z)); Phosphate; TG(14:0/22:5(7Z,10Z,13Z,16Z,19Z)/18:3(6Z,9Z,12Z)); Tetradecanoyl-CoA; Water; gamma-Linolenoyl-CoA

## Reactions and transport
1. NADH + Dihydroxyacetone phosphate + Hydrogen Ion => NAD + Glycerol 3-phosphate; enzyme: Glycerol-3-phosphate dehydrogenase [NAD(+)], cytoplasmic (GPD1)
2. Tetradecanoyl-CoA + Glycerol 3-phosphate => Coenzyme A + LPA(14:0/0:0); enzyme: Glycerol-3-phosphate acyltransferase 1, mitochondrial (GPAM)
3. Clupanodonoyl-CoA + LPA(14:0/0:0) => Coenzyme A + PA(14:0/22:5(7Z,10Z,13Z,16Z,19Z)); enzyme: 1-acyl-sn-glycerol-3-phosphate acyltransferase alpha (AGPAT1)
4. Water + PA(14:0/22:5(7Z,10Z,13Z,16Z,19Z)) => DG(14:0/22:5(7Z,10Z,13Z,16Z,19Z)/0:0) + Phosphate; enzyme: Phosphatidate phosphatase LPIN1 (LPIN1)
5. DG(14:0/22:5(7Z,10Z,13Z,16Z,19Z)/0:0) + gamma-Linolenoyl-CoA => Coenzyme A + TG(14:0/22:5(7Z,10Z,13Z,16Z,19Z)/18:3(6Z,9Z,12Z)); enzyme: Diacylglycerol O-acyltransferase 1 (DGAT1)

## Linked pathways
Glycolysis via Dihydroxyacetone phosphate

## References
PMID 18238778, PMID 21873652, PMID 16214399, PMID 8944226, PMID 24549054, PMID 7772607, PMID 14702039, PMID 17974005